A KEGG organism pathway
Organism: Shewanella sp. Pdp11 (Prokaryotes > Bacteria > other Gammaproteobacteria > Shewanella)
Genes are placed on KEGG's reference pathway by orthology. The organism may not use every step.
Only part of this genome's gene assignments is listed here.

## Reactions
* 3-Chloro-2-methyldienelactone => 3-Chloro-2-methylmaleylacetate. 3-Chloro-2-methyldienelactone + H2O <=> 3-Chloro-2-methylmaleylacetate (R09220, EC 3.1.1.45). Catalysed by carboxymethylenebutenolidase: AYJ58_19930.
* 2-Chloro-5-methyl-cis-dienelactone => 2-Chloro-5-methylmaleylacetate. 2-Chloro-5-methyl-cis-dienelactone + H2O <=> 2-Chloro-5-methylmaleylacetate (R09222, EC 3.1.1.45). Catalysed by carboxymethylenebutenolidase: AYJ58_19930.

This pathway is Toluene degradation - Shewanella sp. Pdp11.
KEGG pathway shep00623
Class: Metabolism > Xenobiotics biodegradation and metabolism
